M14_S347.asm1 (Gibbons-Lab/2023_cdiff_venturelli): Nucleotide Salvage Pathway
Organism: an organism or community that the file does not name
70 reactions and 57 genes.
The model file names no subsystems; reactions are grouped by the subsystem or pathway that their identifiers have in BiGG, VMH, KEGG or MetaCyc, so a group may be only a fragment of its pathway.

reaction | equation | compartment | EC | gene rule | PMID
ADK1: Adenylate kinase | AMP + ATP <=> 2 ADP | cytosol | 2.7.4.3 | M14_S347_k141_300_24 | -
ADNCYC: Adenylate cyclase | ATP => CAMP + Diphosphate | cytosol | 4.6.1.1 | - | -
PDE1: 3',5'-cyclic-nucleotide phosphodiesterase | CAMP + H2O => AMP + H+ | cytosol | 3.1.4.17, 3.1.4.53 | M14_S347_k141_219_50 | -
ADPRDP: ADPribose diphosphatase | ADPribose + H2O => AMP + 2 H+ + Alpha-D-Ribose 5-phosphate | cytosol | 3.6.1.13 | M14_S347_k141_266_160 | -
CSND: Cytosine deaminase | Cytosine + H2O + H+ => Ammonium + Uracil | cytosol | 3.5.4.1 | M14_S347_k141_227_7 | -
DURADx: Dihydrouracil dehydrogenase (NAD) | 5,6-dihydrouracil + Nicotinamide adenine dinucleotide <=> H+ + Nicotinamide adenine dinucleotide - reduced + Uracil | cytosol | 1.3.1.1 | - | -
DURIPP: Deoxyuridine phosphorylase | Deoxyuridine + Phosphate <=> 2-Deoxy-D-ribose 1-phosphate + Uracil | cytosol | 2.4.2.1, 2.4.2.2, 2.4.2.3, 2.4.2.4 | M14_S347_k141_266_165 | -
PUNP2: Purine-nucleoside phosphorylase (Deoxyadenosine) | Deoxyadenosine + Phosphate <=> 2-Deoxy-D-ribose 1-phosphate + Adenine | cytosol | 2.4.2.1 | M14_S347_k141_266_164 | -
PUNP4: Purine-nucleoside phosphorylase (Deoxyguanosine) | Deoxyguanosine + Phosphate <=> 2-Deoxy-D-ribose 1-phosphate + Guanine | cytosol | 2.4.2.1, 2.4.2.4 | M14_S347_k141_266_164 | -
PUNP6: Purine-nucleoside phosphorylase (Deoxyinosine) | Deoxyinosine + Phosphate <=> 2-Deoxy-D-ribose 1-phosphate + Hypoxanthine | cytosol | 2.4.2.1, 2.4.2.4 | M14_S347_k141_266_164 | -
TMDPP: Thymidine phosphorylase | Phosphate + Thymidine <=> 2-Deoxy-D-ribose 1-phosphate + Thymine | cytosol | 2.4.2.2, 2.4.2.4 | M14_S347_k141_266_165 | -
HXAND: Hypoxanthine dehydrogenase | H2O + Hypoxanthine + Nicotinamide adenine dinucleotide => H+ + Nicotinamide adenine dinucleotide - reduced + Xanthine | cytosol | 1.17.1.4 | M14_S347_k141_215_94 or M14_S347_k141_71_197 or M14_S347_k141_71_198 or M14_S347_k141_71_211 or M14_S347_k141_71_212 or (M14_S347_k141_71_184 and M14_S347_k141_71_185 and M14_S347_k141_71_186) or (M14_S347_k141_71_204 and M14_S347_k141_71_205 and M14_S347_k141_71_206) | -
PUNP7: Purine-nucleoside phosphorylase (Xanthosine) | Phosphate + Xanthosine <=> Alpha-D-Ribose 1-phosphate + Xanthine | cytosol | 2.4.2.-, 2.4.2.1 | M14_S347_k141_266_164 | -
PUNP1: Purine-nucleoside phosphorylase (Adenosine) | Adenosine + Phosphate <=> Adenine + Alpha-D-Ribose 1-phosphate | cytosol | 2.4.2.1 | M14_S347_k141_219_74 or M14_S347_k141_266_164 | -
ADD: Adenine deaminase | Adenine + H2O + H+ => Hypoxanthine + Ammonium | cytosol | 3.5.4.2 | M14_S347_k141_189_31 | -
HXPRT: Hypoxanthine phosphoribosyltransferase (Hypoxanthine) | Hypoxanthine + 5-Phospho-alpha-D-ribose 1-diphosphate => IMP + Diphosphate | cytosol | 2.4.2.8 | M14_S347_k141_215_151 or M14_S347_k141_218_11 | -
PUNP5: Purine-nucleoside phosphorylase (Inosine) | Inosine + Phosphate <=> Hypoxanthine + Alpha-D-Ribose 1-phosphate | cytosol | 2.4.2.1, 2.4.2.15 | M14_S347_k141_266_164 | -
PUNP3: Purine-nucleoside phosphorylase (Guanosine) | Guanosine + Phosphate <=> Guanine + Alpha-D-Ribose 1-phosphate | cytosol | 2.4.2.1, 2.4.2.15 | M14_S347_k141_266_164 | -
GUAD: Guanine deaminase | Guanine + H2O + H+ => Ammonium + Xanthine | cytosol | 3.5.4.3 | M14_S347_k141_108_171 | -
XPPT: Xanthine phosphoribosyltransferase | 5-Phospho-alpha-D-ribose 1-diphosphate + Xanthine => Diphosphate + Xanthosine 5'-phosphate | cytosol | 2.4.2.22, 2.4.2.8 | M14_S347_k141_309_223 | -
NTD10: 5'-nucleotidase (XMP) | H2O + Xanthosine 5'-phosphate => Phosphate + Xanthosine | cytosol | 3.1.3.5 | M14_S347_k141_309_17 | -
XTSNH: Xanthosine hydrolase | H2O + Xanthosine => D-Ribose + Xanthine | cytosol | 3.2.2.1 | M14_S347_k141_108_149 | -
GUAPRT: Guanine phosphoribosyltransferase | Guanine + 5-Phospho-alpha-D-ribose 1-diphosphate => GMP + Diphosphate | cytosol | 2.4.2.22, 2.4.2.7, 2.4.2.8 | M14_S347_k141_215_151 or M14_S347_k141_218_11 | -
GK1: Guanylate kinase (GMP:ATP) | ATP + GMP <=> ADP + GDP | cytosol | 2.7.4.8 | M14_S347_k141_287_37 | -
NTD9: 5'-nucleotidase (GMP) | GMP + H2O => Guanosine + Phosphate | cytosol | 3.1.3.5 | M14_S347_k141_309_17 or M14_S347_k141_6_136 | -
PYNP2r: Pyrimidine-nucleoside phosphorylase (uracil) | Phosphate + Uridine <=> Alpha-D-Ribose 1-phosphate + Uracil | cytosol | 2.4.2.2, 2.4.2.3 | M14_S347_k141_266_165 | -
UPPRT: Uracil phosphoribosyltransferase | 5-Phospho-alpha-D-ribose 1-diphosphate + Uracil => Diphosphate + UMP | cytosol | 2.4.2.9 | M14_S347_k141_176_26 or M14_S347_k141_287_44 | -
NTD2: 5'-nucleotidase (UMP) | H2O + UMP => Phosphate + Uridine | cytosol | 3.1.3.5 | M14_S347_k141_108_95 | -
URIK1: Uridine kinase  ATPUridine | ATP + Uridine => ADP + H+ + UMP | cytosol | 2.7.1.213, 2.7.1.48 | M14_S347_k141_40_43 | -
UMPK: UMP kinase | ATP + UMP <=> ADP + UDP | cytosol | 2.7.4.14, 2.7.4.22, 2.7.4.4 | M14_S347_k141_71_140 | -
URIK2: Uridine kinase (GTP:Uridine) | GTP + Uridine => GDP + H+ + UMP | cytosol | 2.7.1.48 | M14_S347_k141_40_43 | -
ADPT: Adenine phosphoribosyltransferase | Adenine + 5-Phospho-alpha-D-ribose 1-diphosphate => AMP + Diphosphate | cytosol | 2.4.2.7, 2.4.2.8 | M14_S347_k141_176_66 or M14_S347_k141_207_200 | -
CYTD: Cytidine deaminase | Cytidine + H2O + H+ => Ammonium + Uridine | cytosol | 3.5.4.5 | M14_S347_k141_309_112 | -
CYTDK1: ATP:cytidine 5'-phosphotransferase | ATP + Cytidine => ADP + CMP + H+ | cytosol | 2.7.1.213, 2.7.1.48 | M14_S347_k141_40_43 | -
CYTDK2: Cytidine kinase (GTP) | Cytidine + GTP => CMP + GDP + H+ | cytosol | 2.7.1.213, 2.7.1.48 | M14_S347_k141_40_43 | -
CYTK1: Cytidylate kinase (CMP) | ATP + CMP <=> ADP + CDP | cytosol | 2.7.4.14, 2.7.4.25 | M14_S347_k141_108_5 | -
PYK4: Pyruvate kinase(4) | CDP + H+ + Phosphoenolpyruvate => CTP + Pyruvate | cytosol | 2.7.1.40 | M14_S347_k141_215_279 | -
NTP5: Nucleoside-triphosphatase (CTP) | CTP + H2O => CDP + H+ + Phosphate | cytosol | 3.6.1.15, 3.6.1.5 | M14_S347_k141_215_228 or M14_S347_k141_215_274 | -
RNDR3: Ribonucleoside-diphosphate reductase (CDP) | CDP + Reduced thioredoxin => DCDP + H2O + Oxidized thioredoxin | cytosol | 1.17.4.1 | M14_S347_k141_266_191 or (M14_S347_k141_207_5 and M14_S347_k141_207_6) | -
CYTK2: Cytidylate kinase (dCMP) | ATP + DCMP <=> ADP + DCDP | cytosol | 2.7.4.13, 2.7.4.14, 2.7.4.25 | M14_S347_k141_108_5 | -
DADK: Deoxyadenylate kinase | ATP + DAMP <=> ADP + DADP | cytosol | 2.7.4.11, 2.7.4.13, 2.7.4.3 | M14_S347_k141_300_24 | -
DCTPD: DCTP deaminase | DCTP + H2O + H+ => DUTP + Ammonium | cytosol | 3.5.4.13 | M14_S347_k141_176_24 | -
DUTPDP: DUTP diphosphatase | DUTP + H2O => DUMP + H+ + Diphosphate | cytosol | 3.6.1.-, 3.6.1.23, 3.6.1.9 | M14_S347_k141_309_149 | -
NTD1: 5'-nucleotidase (dUMP) | DUMP + H2O => Deoxyuridine + Phosphate | cytosol | 3.1.3.5, 3.1.3.89 | M14_S347_k141_108_95 | -
TMDS: Thymidylate synthase | DUMP + 5,10-Methylenetetrahydrofolate => 7,8-Dihydrofolate + DTMP | cytosol | 2.1.1.45 | M14_S347_k141_0_38 | -
DTMPK: DTMP kinase | ATP + DTMP <=> ADP + DTDP | cytosol | 2.7.4.12, 2.7.4.13, 2.7.4.9 | M14_S347_k141_176_97 | -
NDPK4: Nucleoside-diphosphate kinase (ATP:dTDP) | ATP + DTDP <=> ADP + DTTP | cytosol | 2.7.4.6 | - | -
NTPP7: Nucleoside triphosphate pyrophosphorylase (dttp) | DTTP + H2O => DTMP + H+ + Diphosphate | cytosol | 3.6.1.19, 3.6.1.9 | M14_S347_k141_266_81 | -
NTD5: 5'-nucleotidase (dTMP) | DTMP + H2O => Phosphate + Thymidine | cytosol | 3.1.3.35, 3.1.3.5, 3.1.3.89 | M14_S347_k141_108_95 | -
URIDK2r: Uridylate kinase (dUMP) | ATP + DUMP <=> ADP + DUDP | cytosol | 2.7.4.13, 2.7.4.4, 2.7.4.9 | M14_S347_k141_215_256 | -
DGK1: Deoxyguanylate kinase (dGMP:ATP) | ATP + DGMP <=> ADP + DGDP | cytosol | 2.7.4.12, 2.7.4.13, 2.7.4.8 | M14_S347_k141_287_37 | -
GUACYC: Guanylate cyclase | GTP => 3',5'-Cyclic GMP + Diphosphate | cytosol | 4.6.1.1, 4.6.1.2 | M14_S347_k141_207_35 | -
PDE4: 3',5'-cyclic-nucleotide phosphodiesterase | 3',5'-Cyclic GMP + H2O => GMP + H+ | cytosol | 3.1.4.17, 3.1.4.35 | M14_S347_k141_108_216 or M14_S347_k141_219_50 | -
NNATr: Nicotinate-nucleotide adenylyltransferase | ATP + H+ + Nicotinate D-ribonucleotide <=> Deamino-NAD+ + Diphosphate | cytosol | 2.7.7.1, 2.7.7.18 | M14_S347_k141_309_28 | -
NTD3: 5'-nucleotidase (dCMP) | DCMP + H2O => Deoxycytidine + Phosphate | cytosol | 3.1.3.5, 3.1.3.89 | - | -
DCYTD: Deoxycytidine deaminase | Deoxycytidine + H2O + H+ => Deoxyuridine + Ammonium | cytosol | 3.5.4.5 | M14_S347_k141_176_24 | -
NTD6: 5'-nucleotidase (dAMP) | DAMP + H2O => Deoxyadenosine + Phosphate | cytosol | 3.1.3.5, 3.1.3.89 | M14_S347_k141_309_17 or M14_S347_k141_6_136 | -
DADA: Deoxyadenosine deaminase | Deoxyadenosine + H2O + H+ => Deoxyinosine + Ammonium | cytosol | 3.5.4.4 | M14_S347_k141_108_85 or M14_S347_k141_227_7 | -
NTD7: 5'-nucleotidase (AMP) | AMP + H2O => Adenosine + Phosphate | cytosol | 3.1.3.5 | M14_S347_k141_309_17 or M14_S347_k141_6_136 | -
ADA: Adenosine deaminase | Adenosine + H2O + H+ => Inosine + Ammonium | cytosol | 3.5.4.4 | M14_S347_k141_108_85 or M14_S347_k141_227_7 | -
INSH: Inosine hydrolase | H2O + Inosine => Hypoxanthine + D-Ribose | cytosol | 3.2.2.1, 3.2.2.2, 3.2.2.8 | M14_S347_k141_108_149 | -
NTD8: 5'-nucleotidase (dGMP) | DGMP + H2O => Deoxyguanosine + Phosphate | cytosol | 3.1.3.5, 3.1.3.89 | M14_S347_k141_309_17 or M14_S347_k141_6_136 | -
NTP10: Nucleoside-triphosphatase (ITP) | H2O + ITP => H+ + IDP + Phosphate | cytosol | 3.6.1.5 | M14_S347_k141_215_274 | -
NTP3: Nucleoside-triphosphatase (GTP) | GTP + H2O => GDP + H+ + Phosphate | cytosol | 3.6.1.15, 3.6.1.5, 3.6.5.1, 3.6.5.2, 3.6.5.3, 3.6.5.4, 3.6.5.5, 3.6.5.6 | M14_S347_k141_148_14 or M14_S347_k141_215_274 or M14_S347_k141_24_21 or M14_S347_k141_71_60 or (M14_S347_k141_148_14 and M14_S347_k141_169_1 and M14_S347_k141_309_81) | -
PYK2: Pyruvate kinase(2) | H+ + Phosphoenolpyruvate + UDP => Pyruvate + UTP | cytosol | 2.7.1.40 | M14_S347_k141_215_279 | -
NTPP8: Nucleoside triphosphate pyrophosphorylase (utp) | H2O + UTP => H+ + Diphosphate + UMP | cytosol | 3.6.1.8, 3.6.1.9 | M14_S347_k141_266_81 | -
PYK3: Pyruvate kinase(3) | GDP + H+ + Phosphoenolpyruvate => GTP + Pyruvate | cytosol | 2.7.1.40 | M14_S347_k141_215_279 | -
RNDR1: Ribonucleoside-diphosphate reductase (ADP) | ADP + Reduced thioredoxin => DADP + H2O + Oxidized thioredoxin | cytosol | 1.17.4.1 | M14_S347_k141_266_191 or (M14_S347_k141_207_5 and M14_S347_k141_207_6) | -
RNDR2: Ribonucleoside-diphosphate reductase (GDP) | GDP + Reduced thioredoxin => DGDP + H2O + Oxidized thioredoxin | cytosol | 1.17.4.1 | M14_S347_k141_266_191 or (M14_S347_k141_207_5 and M14_S347_k141_207_6) | -
RNDR4: Ribonucleoside-diphosphate reductase (UDP) | Reduced thioredoxin + UDP => DUDP + H2O + Oxidized thioredoxin | cytosol | 1.17.4.1 | M14_S347_k141_266_191 or (M14_S347_k141_207_5 and M14_S347_k141_207_6) | -

Genes: M14_S347_k141_108_85, M14_S347_k141_227_7, M14_S347_k141_189_31, M14_S347_k141_300_24, M14_S347_k141_266_160, M14_S347_k141_176_66, M14_S347_k141_207_200, M14_S347_k141_309_112, M14_S347_k141_40_43, M14_S347_k141_108_5, M14_S347_k141_176_24, M14_S347_k141_287_37, M14_S347_k141_176_97, M14_S347_k141_266_165, M14_S347_k141_309_149, M14_S347_k141_207_35, M14_S347_k141_108_171, M14_S347_k141_215_151, M14_S347_k141_218_11, M14_S347_k141_215_94, M14_S347_k141_71_197, M14_S347_k141_71_198, M14_S347_k141_71_211, M14_S347_k141_71_212, M14_S347_k141_71_184, M14_S347_k141_71_185, M14_S347_k141_71_186, M14_S347_k141_71_204, M14_S347_k141_71_205, M14_S347_k141_71_206, M14_S347_k141_108_149, M14_S347_k141_309_28, M14_S347_k141_108_95, M14_S347_k141_309_17, M14_S347_k141_6_136, M14_S347_k141_215_274, M14_S347_k141_148_14, M14_S347_k141_24_21, M14_S347_k141_71_60, M14_S347_k141_169_1, M14_S347_k141_309_81, M14_S347_k141_215_228, M14_S347_k141_266_81, M14_S347_k141_219_50, M14_S347_k141_108_216, M14_S347_k141_219_74, M14_S347_k141_266_164, M14_S347_k141_215_279, M14_S347_k141_266_191, M14_S347_k141_207_5, M14_S347_k141_207_6, M14_S347_k141_0_38, M14_S347_k141_71_140, M14_S347_k141_176_26, M14_S347_k141_287_44, M14_S347_k141_215_256, M14_S347_k141_309_223